Pyruvate metabolism in Lactiplantibacillus plantarum
Subsystem of Lactobacillus plantarum strain A3 (Tjmoutinho/Lactobacillus), a genome-scale metabolic model of Lactiplantibacillus plantarum. It holds 9 reactions and 18 genes.
The model file names no subsystems; reactions are grouped by the subsystem or pathway that their identifiers have in BiGG, VMH, KEGG or MetaCyc, so a group may be only a fragment of its pathway.

1. (R)-Lactate:ferricytochrome-c 2-oxidoreductase (rxn00146_c), EC 1.1.2.4
   2 Cytochrome c3+ + D-Lactate ⇌ Pyruvate + 2 H+ + 2 Cytochrome c2+  (cytosol)
   Genes: 1590_._339_._peg_._2521 or 1590_._339_._peg_._2833

2. Pyruvate:oxygen 2-oxidoreductase (phosphorylating) (rxn00152_c), EC 1.2.3.3
   O2 + Phosphate + Pyruvate + H+ → CO2 + H2O2 + Acetylphosphate  (cytosol)
   Genes: 1590_._339_._peg_._1591 or 1590_._339_._peg_._1593 or 1590_._339_._peg_._2812 or 1590_._339_._peg_._2814 or 1590_._339_._peg_._2934

3. ATP:pyruvate,water phosphotransferase (rxn00147_c), EC 2.7.9.2
   H2O + ATP + Pyruvate → Phosphate + AMP + Phosphoenolpyruvate + 3 H+  (cytosol)
   Genes: 1590_._339_._peg_._518

4. (R)-Lactate:NAD+ oxidoreductase (rxn00500_c), EC 1.1.1.28
   NAD + D-Lactate ⇌ NADH + Pyruvate + H+  (cytosol)
   Genes: (1590_._339_._peg_._2521 or 1590_._339_._peg_._2833) or (1590_._339_._peg_._2521 or 1590_._339_._peg_._2833)

5. (S)-Lactate:ferricytochrome-c 2-oxidoreductase (rxn00145_c), EC 1.1.2.3
   2 Cytochrome c3+ + L-Lactate ⇌ Pyruvate + 2 H+ + 2 Cytochrome c2+  (cytosol)
   Genes: 1590_._339_._peg_._1090 or 1590_._339_._peg_._1289 or 1590_._339_._peg_._2339 or 1590_._339_._peg_._808 or 1590_._339_._peg_._841

6. Acetyl-CoA:formate C-acetyltransferase (rxn00157_c), EC 2.3.1.54
   Acetyl-CoA + Formate ⇌ CoA + Pyruvate  (cytosol)
   Genes: 1590_._339_._peg_._1120 or 1590_._339_._peg_._1121

7. oxaloacetate carboxy-lyase (pyruvate-forming) (rxn00162_c), EC 1.1.1.38, 1.1.1.40, 4.1.1.112
   Oxaloacetate + H+ → CO2 + Pyruvate  (cytosol)
   Genes: 1590_._339_._peg_._368

8. (S)-malate:NAD+ oxidoreductase (decarboxylating) (rxn00159_c), EC 1.1.1.38, 1.1.1.39
   NAD + L-Malate → NADH + CO2 + Pyruvate  (cytosol)
   Genes: 1590_._339_._peg_._860

9. (S)-Malate:NADP+ oxidoreductase(oxaloacetate-decarboxylating) (rxn00161_c), EC 1.1.1.40
   NADP + L-Malate → NADPH + CO2 + Pyruvate  (cytosol)
   Genes: 1590_._339_._peg_._844